SRR9275157.asm1 (Gibbons-Lab/2021_microbiome_course_data): Amino acids and related molecules
Organism: an organism or community that the file does not name
17 reactions and 11 genes.
The model file names no subsystems; reactions are grouped by the subsystem or pathway that their identifiers have in BiGG, VMH, KEGG or MetaCyc, so a group may be only a fragment of its pathway.

1. Tetrahydrodipicolinate acetyltransferase (APATi), EC 2.3.1.-, 2.3.1.89
   Acetyl-CoA + H2O + 2,3,4,5-Tetrahydrodipicolinate <-> N Acetyl L 2 amino 6 oxopimelate + CoA  (cytosol)

2. Acetyl L L diaminopimelate aminotransferase (APTA1i)
   N Acetyl L 2 amino 6 oxopimelate + L-Glutamate -> N6 Acetyl LL 2 6 diaminopimelate + 2-Oxoglutarate  (cytosol)
   Genes: k141_33_4

3. N6 acetyl LL 2 6 diaminoheptanedioate amidohydrolase (ADPDA)
   N6 Acetyl LL 2 6 diaminopimelate + H2O <-> LL-2,6-Diaminoheptanedioate + Acetate  (cytosol)

4. Histidinol phosphate transaminase (HSTPTr), EC 2.6.1.9
   L-Glutamate + 3-(Imidazol-4-yl)-2-oxopropyl phosphate <-> 2-Oxoglutarate + L-Histidinol phosphate  (cytosol)
   Genes: k141_129_11

5. Ornithine transaminase (ORNTA_1), EC 2.6.1.13
   2-Oxoglutarate + L Ornithine -> L-Glutamate 5-semialdehyde + L-Glutamate  (cytosol)
   Genes: k141_62_41

6. Ornithine transacetylase (ORNTAC_1), EC 2.3.1.35
   N2-Acetyl-L-ornithine + L-Glutamate <-> N-Acetyl-L-glutamate + L Ornithine  (cytosol)

7. Dihydroxy acid dehydratase  2 3 dihydroxy 3 methylpentanoate (DHAD3)
   (R)-2,3-Dihydroxy-3-methylpentanoate -> R 2 Oxo 3 methylpentanoate + H2O  (cytosol)
   Genes: k141_68_7

8. Isoleucine dehydrogenase (ILEDHr), EC 1.4.1.20, 1.4.1.9
   H2O + L-Isoleucine + NAD+ <-> R 2 Oxo 3 methylpentanoate + H+ + NADH + Ammonium  (cytosol)

9. Imidazole glycerol 3 phosphate synthase (IG3PS_1), EC 2.4.2.-, 4.1.3.-
   L-Glutamine + 5-[(5-phospho-1-deoxyribulos-1-ylamino)methylideneamino]-1-(5-phosphoribosyl)imidazole-4-carboxamide -> 5-Amino-1-(5-Phospho-D-ribosyl)imidazole-4-carboxamide + D-erythro-1-(Imidazol-4-yl)glycerol 3-phosphate + L-Glutamate + H+  (cytosol)
   Genes: k141_75_9 or (k141_75_7 and k141_75_9)

10. Imidazoleglycerol phosphate dehydratase (IGPDH_1), EC 4.2.1.19
   D-erythro-1-(Imidazol-4-yl)glycerol 3-phosphate -> H2O + 3-(Imidazol-4-yl)-2-oxopropyl phosphate  (cytosol)
   Genes: k141_129_12

11. Imidazolonepropionase (IZPN_1), EC 3.5.2.7
   4-Imidazolone-5-propanoate + H2O -> N-Formimidoyl-L-glutamate  (cytosol)
   Genes: k141_103_109

12. L methionine R oxide reductase  trdrd (METSR_R1)
   L methionine R oxide + Reduced thioredoxin -> H2O + L-Methionine + Oxidized thioredoxin  (cytosol)

13. L methionine S oxide reductase  trdrd (METSR_S1), EC 1.8.4.13, 1.8.4.14
   L Methionine S oxide + Reduced thioredoxin -> H2O + L-Methionine + Oxidized thioredoxin  (cytosol)

14. Phosphoribosyl AMP cyclohydrolase (PRAMPC_1), EC 3.5.4.19
   H2O + 1-(5-Phosphoribosyl)-AMP -> 1-(5-Phosphoribosyl)-5-[(5-phosphoribosylamino)methylideneamino]imidazole-4-carboxamide  (cytosol)
   Genes: k141_75_10

15. Sulfinoalanine decarboxylase (SALADC2), EC 4.1.1.15, 4.1.1.29
   L-Cysteate + H+ -> CO2 + Taurine  (cytosol)

16. Tryptophanase  L cysteine (TRPAS1), EC 4.4.1.1, 4.4.1.28, 4.4.1.8
   L-Cysteine + H2O -> Hydrogen sulfide + Ammonium + Pyruvate  (cytosol)
   Genes: k141_160_38

17. 2 keto 4 methylthiobutyrate transamination (UNK5)
   2-keto-4-methylthiobutyrate + L-Aspartate -> L-Methionine + Oxaloacetate  (cytosol)
   Genes: k141_143_29